# Metabolic pathways - Paraburkholderia acidisoli (part 6 of 11)
KEGG pathway pacs01100
Organism: Paraburkholderia acidisoli (Prokaryotes > Bacteria > Betaproteobacteria > Paraburkholderia)
The steps and any description are KEGG's general ones. This genome's genes are matched to them by orthology.

[Phenylacetate degradation, phenylaxetate => acetyl-CoA/succinyl-CoA (module M00878, partly present)]
Step 3: 2-(1,2-Epoxy-1,2-dihydrophenyl)acetyl-CoA <=> 2-Oxepin-2(3H)-ylideneacetyl-CoA (R09837, EC 5.3.3.18). Catalysed by 2-(1,2-epoxy-1,2-dihydrophenyl)acetyl-CoA isomerase: FAZ98_12235, FAZ98_14510.
Step 4: 2-Oxepin-2(3H)-ylideneacetyl-CoA <=> 3-Oxo-5,6-dehydrosuberyl-CoA semialdehyde. Reaction R09836. No gene is listed for this step.
Step 5: 3-Oxo-5,6-dehydrosuberyl-CoA semialdehyde <=> 3-Oxo-5,6-dehydrosuberyl-CoA. Reaction R09820. No gene is listed for this step.
Step 6: 3-Oxo-5,6-dehydrosuberyl-CoA <=> 5-Carboxy-2-pentenoyl-CoA. 3-Oxo-5,6-dehydrosuberyl-CoA + CoA <=> 5-Carboxy-2-pentenoyl-CoA + Acetyl-CoA (R09839, EC 2.3.1.223). Catalysed by 2-(1,2-epoxy-1,2-dihydrophenyl)acetyl-CoA isomerase: FAZ98_12235, FAZ98_14510.
Step 7: 5-Carboxy-2-pentenoyl-CoA <=> (3S)-3-Hydroxyadipyl-CoA. 5-Carboxy-2-pentenoyl-CoA + H2O <=> (3S)-3-Hydroxyadipyl-CoA (R06942, EC 4.2.1.17). Catalysed by enoyl-CoA hydratase: FAZ98_12220.
Step 8: (3S)-3-Hydroxyadipyl-CoA <=> 3-Oxoadipyl-CoA. (3S)-3-Hydroxyadipyl-CoA + NAD+ <=> 3-Oxoadipyl-CoA + NADH + H+ (R06941, EC 1.1.1.157). Catalysed by 3-hydroxybutyryl-CoA dehydrogenase: FAZ98_05170.
Step 9: 3-Oxoadipyl-CoA <=> Succinyl-CoA. Succinyl-CoA + Acetyl-CoA <=> CoA + 3-Oxoadipyl-CoA (R00829, EC 2.3.1.16). Catalysed by acetyl-CoA acyltransferase: FAZ98_06990, FAZ98_11655.

[NAD biosynthesis, tryptophan => quinolinate => NAD (module M00912, partly present)]
Step 1: L-Tryptophan <=> L-Formylkynurenine. L-Tryptophan + Oxygen <=> L-Formylkynurenine (R00678, EC 1.13.11.11). Catalysed by tryptophan 2,3-dioxygenase: kynA (FAZ98_02550).
Step 2: L-Formylkynurenine <=> L-Kynurenine. L-Formylkynurenine + H2O <=> Formate + L-Kynurenine (R01959, EC 3.5.1.9). Catalysed by arylformamidase: kynB (FAZ98_02560).
Step 3: L-Kynurenine <=> 3-Hydroxy-L-kynurenine. Reaction R01960. No gene is listed for this step.
Step 4: 3-Hydroxy-L-kynurenine <=> 3-Hydroxyanthranilate. 3-Hydroxy-L-kynurenine + H2O <=> 3-Hydroxyanthranilate + L-Alanine (R02668, EC 3.7.1.3). Catalysed by kynureninase: kynU (FAZ98_02555), FAZ98_25460, FAZ98_29580.
Step 5: 3-Hydroxyanthranilate <=> 2-Amino-3-carboxymuconate semialdehyde. Reaction R02665. No gene is listed for this step.
Step 6: 2-Amino-3-carboxymuconate semialdehyde <=> Quinolinate. Quinolinate + H2O <=> 2-Amino-3-carboxymuconate semialdehyde (R04293). Non-enzymatic.
Step 7: Quinolinate <=> Nicotinate D-ribonucleotide. Reaction R03348 (FAZ98_10615), as in step 3 of module M00115.
Step 8: Nicotinate D-ribonucleotide <=> Deamino-NAD+. Reaction R03005 (FAZ98_04145), as in step 4 of module M00115.
Step 9: Deamino-NAD+ <=> NAD+. Reaction R00189 (nadE), as in step 5 of module M00115. Alternatively: Reaction R00257 (FAZ98_03680), as in step 5 of module M00115.

[Leucine degradation, leucine => acetoacetate + acetyl-CoA (module M00036, partly present)]
Step 1: L-Leucine <=> 4-Methyl-2-oxopentanoate. L-Leucine + 2-Oxoglutarate <=> 4-Methyl-2-oxopentanoate + L-Glutamate (R01090, EC 2.6.1.42). Catalysed by branched-chain amino acid aminotransferase: FAZ98_11255.
Step 2: 4-Methyl-2-oxopentanoate + Enzyme N6-(lipoyl)lysine => [Dihydrolipoyllysine-residue (2-methylpropanoyl)transferase] S-(3-methylbutanoyl)dihydrolipoyllysine. Reaction R07601 then R07602. No gene is listed for this step.
Step 3: [Dihydrolipoyllysine-residue (2-methylpropanoyl)transferase] S-(3-methylbutanoyl)dihydrolipoyllysine <=> 3-Methylbutanoyl-CoA + Enzyme N6-(dihydrolipoyl)lysine. Reaction R04097. No gene is listed for this step.
Step 4: Enzyme N6-(dihydrolipoyl)lysine <=> Enzyme N6-(lipoyl)lysine. Reaction R07618 (lpdA, FAZ98_24440), as in step 6 of module M00009.
Step 5: From the product of step 3: 3-Methylbutanoyl-CoA <=> 3-Methylcrotonyl-CoA. 3-Methylbutanoyl-CoA + FAD <=> 3-Methylcrotonyl-CoA + FADH2 (R04095, EC 1.3.8.4, 1.3.8.7). Catalysed by acyl-CoA dehydrogenase: FAZ98_04520, FAZ98_16620, FAZ98_25515; isovaleryl-CoA dehydrogenase: FAZ98_19850.
Step 6: 3-Methylcrotonyl-CoA <=> 3-Methylglutaconyl-CoA. ATP + 3-Methylcrotonyl-CoA + HCO3- <=> ADP + Orthophosphate + 3-Methylglutaconyl-CoA (R04138, EC 6.4.1.4). Catalysed by 3-methylcrotonyl-CoA carboxylase alpha subunit: FAZ98_19865; 3-methylcrotonyl-CoA carboxylase beta subunit: FAZ98_19855.
Step 7: 3-Methylglutaconyl-CoA <=> (S)-3-Hydroxy-3-methylglutaryl-CoA. (S)-3-Hydroxy-3-methylglutaryl-CoA <=> 3-Methylglutaconyl-CoA + H2O (R02085, EC 4.2.1.18). Catalysed by methylglutaconyl-CoA hydratase: FAZ98_19860.
Step 8: (S)-3-Hydroxy-3-methylglutaryl-CoA <=> Acetoacetate. (S)-3-Hydroxy-3-methylglutaryl-CoA <=> Acetyl-CoA + Acetoacetate (R01360, EC 4.1.3.4). Catalysed by hydroxymethylglutaryl-CoA lyase: FAZ98_00850, FAZ98_14380, FAZ98_16650, FAZ98_32950.

[Thiamine biosynthesis, prokaryotes, AIR (+ DXP/glycine) => TMP/TPP (module M00895, partly present)]
Step 1: Sulfur-carrier protein <=> Adenylyl-[sulfur-carrier protein]. Reaction R07459. No gene is listed for this step.
Step 2: Adenylyl-[sulfur-carrier protein] <=> Thiocarboxy-[sulfur-carrier protein]. Reaction R07461. No gene is listed for this step.
Step 3: New starting compound: Glycine <=> Iminoglycine. Glycine + Oxygen <=> Iminoglycine + Hydrogen peroxide (R07463, EC 1.4.3.19). Catalysed by glycine oxidase: FAZ98_12645.
Step 4: 1-Deoxy-D-xylulose 5-phosphate + Iminoglycine + Thiocarboxy-[sulfur-carrier protein] <=> 2-[(2R,5Z)-2-Carboxy-4-methylthiazol-5(2H)-ylidene]ethyl phosphate. 1-Deoxy-D-xylulose 5-phosphate + Iminoglycine + Thiocarboxy-[sulfur-carrier protein] <=> 2-[(2R,5Z)-2-Carboxy-4-methylthiazol-5(2H)-ylidene]ethyl phosphate + Sulfur-carrier protein + 2 H2O (R10247, EC 2.8.1.10). Catalysed by thiazole synthase: FAZ98_12635.
Step 5: 2-[(2R,5Z)-2-Carboxy-4-methylthiazol-5(2H)-ylidene]ethyl phosphate <=> 2-(2-Carboxy-4-methylthiazol-5-yl)ethyl phosphate. Reaction R09977. No gene is listed for this step.
Step 6: New starting compound: Aminoimidazole ribotide <=> 4-Amino-2-methyl-5-(phosphooxymethyl)pyrimidine. Aminoimidazole ribotide + S-Adenosyl-L-methionine <=> 4-Amino-2-methyl-5-(phosphooxymethyl)pyrimidine + 5'-Deoxyadenosine + L-Methionine + Formate + CO (R03472, EC 4.1.99.17). Catalysed by phosphomethylpyrimidine synthase: thiC (FAZ98_05245).
Step 7: 4-Amino-2-methyl-5-(phosphooxymethyl)pyrimidine <=> 4-Amino-5-hydroxymethyl-2-methylpyrimidine diphosphate. ATP + 4-Amino-2-methyl-5-(phosphooxymethyl)pyrimidine <=> ADP + 4-Amino-5-hydroxymethyl-2-methylpyrimidine diphosphate (R04509, EC 2.7.4.7). Catalysed by hydroxymethylpyrimidine/phosphomethylpyrimidine kinase: FAZ98_02970, thiD (FAZ98_06065).
Step 8: 4-Amino-5-hydroxymethyl-2-methylpyrimidine diphosphate + 2-(2-Carboxy-4-methylthiazol-5-yl)ethyl phosphate <=> Thiamin monophosphate. 4-Amino-5-hydroxymethyl-2-methylpyrimidine diphosphate + 2-(2-Carboxy-4-methylthiazol-5-yl)ethyl phosphate <=> Thiamin monophosphate + Diphosphate + CO2 (R10712, EC 2.5.1.3). Catalysed by thiamine-phosphate pyrophosphorylase: thiE (FAZ98_12630).
Step 9: Thiamin monophosphate <=> Thiamin diphosphate. ATP + Thiamin monophosphate <=> ADP + Thiamin diphosphate (R00617, EC 2.7.4.16). Catalysed by thiamine-monophosphate kinase: thiL (FAZ98_01770).

[Pyridoxal phosphate biosynthesis, erythrose-4P => pyridoxal-P (module M00124, partly present)]
Step 1: D-Erythrose 4-phosphate <=> 4-Phospho-D-erythronate. Reaction R01825. No gene is listed for this step.
Step 2: 4-Phospho-D-erythronate <=> 2-Oxo-3-hydroxy-4-phosphobutanoate. Reaction R04210. No gene is listed for this step.
Step 3: 2-Oxo-3-hydroxy-4-phosphobutanoate <=> O-Phospho-4-hydroxy-L-threonine. O-Phospho-4-hydroxy-L-threonine + 2-Oxoglutarate <=> 2-Oxo-3-hydroxy-4-phosphobutanoate + L-Glutamate (R05085, EC 2.6.1.52). Catalysed by phosphoserine aminotransferase: serC.
Step 4: O-Phospho-4-hydroxy-L-threonine <=> 2-Amino-3-oxo-4-phosphonooxybutyrate. O-Phospho-4-hydroxy-L-threonine + NAD+ <=> 2-Amino-3-oxo-4-phosphonooxybutyrate + NADH + H+ (R05681, EC 1.1.1.262). Catalysed by 4-hydroxythreonine-4-phosphate dehydrogenase: pdxA (FAZ98_11600).
Step 5: 2-Amino-3-oxo-4-phosphonooxybutyrate <=> 3-Amino-2-oxopropyl phosphate. 2-Amino-3-oxo-4-phosphonooxybutyrate <=> 3-Amino-2-oxopropyl phosphate + CO2 (R07406, EC 1.1.1.262). Catalysed by 4-hydroxythreonine-4-phosphate dehydrogenase: pdxA.
Step 6: 3-Amino-2-oxopropyl phosphate <=> Pyridoxine phosphate. 3-Amino-2-oxopropyl phosphate + 1-Deoxy-D-xylulose 5-phosphate <=> Pyridoxine phosphate + Orthophosphate + 2 H2O (R05838, EC 2.6.99.2). Catalysed by pyridoxine 5-phosphate synthase: pdxJ (FAZ98_09270).
Step 7: Pyridoxine phosphate <=> Pyridoxal phosphate. Pyridoxine phosphate + Oxygen <=> Hydrogen peroxide + Pyridoxal phosphate (R00278, EC 1.4.3.5). Catalysed by pyridoxamine 5'-phosphate oxidase: pdxH (FAZ98_02590), FAZ98_35180.

[Purine degradation, xanthine => urea (module M00546, partly present)]
Step 1: Xanthine <=> Urate. Reaction R02103 (FAZ98_20230, FAZ98_30055, FAZ98_20235, FAZ98_30060, xdhA, xdhB, FAZ98_20240, FAZ98_30065), as in step 7 of module M00958.
Step 2: Urate <=> 5-Hydroxyisourate. Reaction R02106 or R09514. No gene is listed for this step.
Step 3: 5-Hydroxyisourate <=> 5-Hydroxy-2-oxo-4-ureido-2,5-dihydro-1H-imidazole-5-carboxylate. 5-Hydroxyisourate + H2O <=> 5-Hydroxy-2-oxo-4-ureido-2,5-dihydro-1H-imidazole-5-carboxylate (R06601, EC 3.5.2.17). Catalysed by 5-hydroxyisourate hydrolase: uraH (FAZ98_06430).
Step 4: 5-Hydroxy-2-oxo-4-ureido-2,5-dihydro-1H-imidazole-5-carboxylate <=> (S)-Allantoin. 5-Hydroxy-2-oxo-4-ureido-2,5-dihydro-1H-imidazole-5-carboxylate <=> (S)-Allantoin + CO2 (R06604, EC 4.1.1.97). Catalysed by 2-oxo-4-hydroxy-4-carboxy-5-ureidoimidazoline decarboxylase: uraD (FAZ98_06385).
Step 5: (S)-Allantoin <=> Allantoate. (S)-Allantoin + H2O <=> Allantoate (R02425, EC 3.5.2.5). Catalysed by allantoinase: puuE (FAZ98_06380).
Step 6: Allantoate <=> Urea. Allantoate + H2O <=> (S)-Ureidoglycolate + Urea (R02422, EC 3.5.3.4). Catalysed by allantoicase: alc (FAZ98_06390).

[Betaine degradation, bacteria, betaine => pyruvate (module M00975, partly present)]
Step 1: Betaine <=> N,N-Dimethylglycine. Betaine + NADH + H+ + Oxygen <=> N,N-Dimethylglycine + NAD+ + Formaldehyde + H2O (R13016, EC 1.14.13.251). Catalysed by glycine betaine monooxygenase A: FAZ98_33710.
Step 2: N,N-Dimethylglycine <=> Sarcosine. Reaction R01564 or R01565 or R13028. No gene is listed for this step.
Step 3: Sarcosine <=> Glycine. Sarcosine + H2O + Oxygen <=> Glycine + Formaldehyde + Hydrogen peroxide (R00610, EC 1.5.3.1). Catalysed by sarcosine oxidase: solA (FAZ98_32560).
Step 4: Glycine <=> L-Serine. Reaction R00945 (FAZ98_10940), as in step 6 of module M00532.
Step 5: L-Serine <=> Pyruvate. L-Serine <=> Pyruvate + Ammonia (R00220, EC 4.3.1.17, 4.3.1.19). Catalysed by L-serine dehydratase: FAZ98_13885; threonine dehydratase: FAZ98_07190, ilvA (FAZ98_11740), ilvA (FAZ98_29165).

[GABA (gamma-Aminobutyrate) shunt (module M00027, partly present)]
Step 1: L-Glutamate <=> 4-Aminobutanoate. Reaction R00261. No gene is listed for this step.
Step 2: 4-Aminobutanoate <=> Succinate semialdehyde. 4-Aminobutanoate + 2-Oxoglutarate <=> Succinate semialdehyde + L-Glutamate (R01648, EC 2.6.1.19). Catalysed by 4-aminobutyrate aminotransferase: gabT (FAZ98_19630).
Step 3: Succinate semialdehyde <=> Succinate. Succinate semialdehyde + NAD+ + H2O <=> Succinate + NADH + H+ (R00713, EC 1.2.1.16, 1.2.1.24). Catalysed by succinate-semialdehyde dehydrogenase / glutarate-semialdehyde dehydrogenase: FAZ98_14850, FAZ98_16640, gabD (FAZ98_19625), gabD (FAZ98_23355), FAZ98_23560, FAZ98_27945, FAZ98_28960, FAZ98_33340, FAZ98_33450, FAZ98_33735; succinate-semialdehyde dehydrogenase: FAZ98_14755. Alternatively: Succinate semialdehyde + NADP+ + H2O <=> Succinate + NADPH + H+ (R00714, EC 1.2.1.16, 1.2.1.79). Catalysed by succinate-semialdehyde dehydrogenase / glutarate-semialdehyde dehydrogenase: FAZ98_14850, FAZ98_16640, gabD, FAZ98_23560, FAZ98_27945, FAZ98_28960, FAZ98_33340, FAZ98_33450, FAZ98_33735; succinate-semialdehyde dehydrogenase: FAZ98_14755.

[Methionine degradation (module M00035, partly present)]
Step 1: L-Methionine <=> S-Adenosyl-L-methionine. Orthophosphate + Diphosphate + S-Adenosyl-L-methionine <=> ATP + L-Methionine + H2O (R00177, EC 2.5.1.6). Catalysed by S-adenosylmethionine synthetase: FAZ98_00330.
Step 2: S-Adenosyl-L-methionine <=> S-Adenosyl-L-homocysteine. S-Adenosyl-L-methionine + DNA cytosine <=> S-Adenosyl-L-homocysteine + 5-Methylcytosine in DNA (R04858, EC 2.1.1.37). Catalysed by DNA (cytosine-5)-methyltransferase 1: dcm (FAZ98_03805), dcm (FAZ98_11950).
Step 3: S-Adenosyl-L-homocysteine <=> L-Homocysteine. S-Adenosyl-L-homocysteine + H2O <=> Adenosine + L-Homocysteine (R00192, EC 3.13.2.1). Catalysed by adenosylhomocysteinase: FAZ98_13380.
Step 4: L-Serine + L-Homocysteine <=> L-Cystathionine. Reaction R01290. No gene is listed for this step.

[GABA biosynthesis, prokaryotes, putrescine => GABA (module M00136, partly present)]
Step 1: Putrescine <=> gamma-L-Glutamylputrescine. Reaction R07414. No gene is listed for this step.
Step 2: gamma-L-Glutamylputrescine <=> gamma-Glutamyl-gamma-aminobutyraldehyde. gamma-L-Glutamylputrescine + H2O + Oxygen <=> gamma-Glutamyl-gamma-aminobutyraldehyde + Ammonia + Hydrogen peroxide (R07415, EC 1.4.3.-). Catalysed by gamma-glutamylputrescine oxidase: FAZ98_19145.
Step 3: gamma-Glutamyl-gamma-aminobutyraldehyde <=> 4-(L-gamma-Glutamylamino)butanoate. gamma-Glutamyl-gamma-aminobutyraldehyde + NAD+ + H2O <=> 4-(L-gamma-Glutamylamino)butanoate + NADH + H+ (R07417, EC 1.2.1.99). Catalysed by 4-(gamma-glutamylamino)butanal dehydrogenase: FAZ98_19195, FAZ98_23455. Alternatively: gamma-Glutamyl-gamma-aminobutyraldehyde + NADP+ + H2O <=> 4-(L-gamma-Glutamylamino)butanoate + NADPH + H+ (R07418, EC 1.2.1.99). Catalysed by 4-(gamma-glutamylamino)butanal dehydrogenase: FAZ98_19195, FAZ98_23455.
Step 4: 4-(L-gamma-Glutamylamino)butanoate <=> 4-Aminobutanoate. Reaction R07419. No gene is listed for this step.

[C1-unit interconversion, prokaryotes (module M00140, partly present)]
Step 1: Tetrahydrofolate <=> 5,10-Methylenetetrahydrofolate. Reaction R00945 (FAZ98_10940), as in step 6 of module M00532.
Step 2: 5,10-Methylenetetrahydrofolate <=> 5,10-Methenyltetrahydrofolate. 5,10-Methylenetetrahydrofolate + NADP+ <=> 5,10-Methenyltetrahydrofolate + NADPH (R01220, EC 1.5.1.5). Catalysed by methylenetetrahydrofolate dehydrogenase (NADP+) / methenyltetrahydrofolate cyclohydrolase: folD (FAZ98_05460).
Step 3: 5,10-Methenyltetrahydrofolate <=> 10-Formyltetrahydrofolate. 5,10-Methenyltetrahydrofolate + H2O <=> 10-Formyltetrahydrofolate + H+ (R01655, EC 3.5.4.9). Catalysed by methylenetetrahydrofolate dehydrogenase (NADP+) / methenyltetrahydrofolate cyclohydrolase: folD.
Step 4: 10-Formyltetrahydrofolate <=> Tetrahydrofolate. Reaction R00943. No gene is listed for this step.

[Isoleucine biosynthesis, pyruvate => 2-oxobutanoate (module M00535, partly present)]
Step 1: Pyruvate <=> (R)-2-Methylmalate. Reaction R07399. No gene is listed for this step.
Step 2: (R)-2-Methylmalate <=> 2-Methylmaleate. (R)-2-Methylmalate <=> 2-Methylmaleate + H2O (R03896, EC 4.2.1.35). Catalysed by 3-isopropylmalate/(R)-2-methylmalate dehydratase large subunit: leuC, FAZ98_26820, FAZ98_30915; 3-isopropylmalate/(R)-2-methylmalate dehydratase small subunit: leuD, FAZ98_30920.
Step 3: 2-Methylmaleate <=> D-erythro-3-Methylmalate. 2-Methylmaleate + H2O <=> D-erythro-3-Methylmalate (R03898, EC 4.2.1.35). Catalysed by 3-isopropylmalate/(R)-2-methylmalate dehydratase large subunit: leuC, FAZ98_26820, FAZ98_30915; 3-isopropylmalate/(R)-2-methylmalate dehydratase small subunit: leuD, FAZ98_30920.
Step 4: D-erythro-3-Methylmalate <=> 2-Oxobutanoate. 2-Oxobutanoate + CO2 + NADH + H+ <=> D-erythro-3-Methylmalate + NAD+ (R00994, EC 1.1.1.85). Catalysed by 3-isopropylmalate dehydrogenase: leuB.

[Thiamine salvage pathway, HMP/HET => TMP (module M00899, partly present)]
Step 1: 5-(2-Hydroxyethyl)-4-methylthiazole <=> 4-Methyl-5-(2-phosphooxyethyl)thiazole. Reaction R04448. No gene is listed for this step.
Step 2: New starting compound: 4-Amino-5-hydroxymethyl-2-methylpyrimidine <=> 4-Amino-2-methyl-5-(phosphooxymethyl)pyrimidine. ATP + 4-Amino-5-hydroxymethyl-2-methylpyrimidine <=> ADP + 4-Amino-2-methyl-5-(phosphooxymethyl)pyrimidine (R03471, EC 2.7.1.49). Catalysed by hydroxymethylpyrimidine/phosphomethylpyrimidine kinase: FAZ98_02970, thiD.
Step 3: 4-Amino-2-methyl-5-(phosphooxymethyl)pyrimidine <=> 4-Amino-5-hydroxymethyl-2-methylpyrimidine diphosphate. Reaction R04509 (FAZ98_02970, thiD), as in step 7 of module M00895.
Step 4: 4-Amino-5-hydroxymethyl-2-methylpyrimidine diphosphate + 4-Methyl-5-(2-phosphooxyethyl)thiazole <=> Thiamin monophosphate. 4-Amino-5-hydroxymethyl-2-methylpyrimidine diphosphate + 4-Methyl-5-(2-phosphooxyethyl)thiazole <=> Diphosphate + Thiamin monophosphate (R03223, EC 2.5.1.3). Catalysed by thiamine-phosphate pyrophosphorylase: thiE.

[Dimethylsulfoniopropionate (DMSP) degradation, demethylation pathway, DMSP => methanethiol (module M00990, partly present)]
Step 1: S,S-Dimethyl-beta-propiothetin <=> 3-(Methylthio)propanoate. Reaction R10333. No gene is listed for this step.
Step 2: 3-(Methylthio)propanoate <=> 3-(Methylthio)propanoyl-CoA. ATP + 3-(Methylthio)propanoate + CoA <=> AMP + Diphosphate + 3-(Methylthio)propanoyl-CoA (R10820, EC 6.2.1.44). Catalysed by 3-(methylthio)propionyl---CoA ligase: FAZ98_07005, FAZ98_20180.
Step 3: 3-(Methylthio)propanoyl-CoA <=> 3-(Methylthio)acryloyl-CoA. 3-(Methylthio)propanoyl-CoA + Acceptor <=> 3-(Methylthio)acryloyl-CoA + Reduced acceptor (R11130, EC 1.3.99.41). Catalysed by 3-(methylsulfanyl)propanoyl-CoA dehydrogenase: FAZ98_06815, FAZ98_09705, FAZ98_11665.
Step 4: 3-(Methylthio)acryloyl-CoA <=> Methanethiol + Acetaldehyde. 3-(Methylthio)acryloyl-CoA + 2 H2O <=> Acetaldehyde + Methanethiol + CoA + CO2 (R10936, EC 4.2.1.155). Catalysed by (methylthio)acryloyl-CoA hydratase: FAZ98_16225.

[C10-C20 isoprenoid biosynthesis, bacteria (module M00364, partly present)]
Step 1: Dimethylallyl diphosphate + Isopentenyl diphosphate <=> Geranyl diphosphate. Dimethylallyl diphosphate + Isopentenyl diphosphate <=> Diphosphate + Geranyl diphosphate (R01658, EC 2.5.1.1). Catalysed by farnesyl diphosphate synthase: FAZ98_17815.
Step 2: Geranyl diphosphate + Isopentenyl diphosphate <=> trans,trans-Farnesyl diphosphate. Geranyl diphosphate + Isopentenyl diphosphate <=> Diphosphate + trans,trans-Farnesyl diphosphate (R02003, EC 2.5.1.10). Catalysed by farnesyl diphosphate synthase: FAZ98_17815.
Step 3: trans,trans-Farnesyl diphosphate + Isopentenyl diphosphate <=> Geranylgeranyl diphosphate. Reaction R02061. No gene is listed for this step.

[Polyamine biosynthesis, arginine => agmatine => putrescine => spermidine (module M00133, partly present)]
Step 1: L-Arginine <=> Agmatine. L-Arginine <=> Agmatine + CO2 (R00566, EC 4.1.1.19). Catalysed by arginine decarboxylase: FAZ98_03565.
Step 2: Agmatine <=> Putrescine. Reaction R01157. No gene is listed for this step.
Step 3: New starting compound: S-Adenosyl-L-methionine <=> S-Adenosylmethioninamine. Reaction R00178. No gene is listed for this step.
Step 4: S-Adenosylmethioninamine + Putrescine <=> Spermidine. S-Adenosylmethioninamine + Putrescine <=> 5'-Methylthioadenosine + Spermidine (R01920, EC 2.5.1.16). Catalysed by spermidine synthase: speE (FAZ98_01800).

[Galactose degradation, Leloir pathway, galactose => alpha-D-glucose-1P (module M00632, partly present)]
Step 1: D-Galactose <=> alpha-D-Galactose (R10619, EC 5.1.3.3). Catalysed by aldose 1-epimerase: FAZ98_01735, FAZ98_05175, FAZ98_27865, FAZ98_29125.
Step 2: alpha-D-Galactose <=> alpha-D-Galactose 1-phosphate. Reaction R01092. No gene is listed for this step.
Step 3: alpha-D-Galactose 1-phosphate + UDP-glucose <=> UDP-alpha-D-galactose + D-Glucose 1-phosphate. Reaction R00955. No gene is listed for this step.
Step 4: UDP-alpha-D-galactose <=> UDP-glucose. UDP-glucose <=> UDP-alpha-D-galactose (R00291, EC 5.1.3.2). Catalysed by UDP-glucose 4-epimerase: FAZ98_03105, galE (FAZ98_03145).

[Glycogen degradation, glycogen => glucose-6P (module M00855, partly present)]
Step 1: Starch <=> D-Glucose 1-phosphate. Starch + Orthophosphate <=> Amylose + D-Glucose 1-phosphate (R02111, EC 2.4.1.1). Catalysed by glycogen phosphorylase: glgP (FAZ98_19510); 4-alpha-glucanotransferase: malQ (FAZ98_17980).
Step 2: D-Glucose 1-phosphate <=> D-Glucose 6-phosphate (R08639, EC 5.4.2.2). Catalysed by phosphomannomutase / phosphoglucomutase: FAZ98_03205.

[Further reactions]
- (25R)-3alpha,7alpha,12alpha-Trihydroxy-5beta-cholestan-26-oyl-CoA <=> (25S)-3alpha,7alpha,12alpha-Trihydroxy-5beta-cholestan-26-oyl-CoA (R08734, EC 5.1.99.4). Catalysed by alpha-methylacyl-CoA racemase: FAZ98_06805.
- (25R)-3alpha,7alpha-Dihydroxy-5beta-cholestanoyl-CoA <=> (25S)-3alpha,7alpha-Dihydroxy-5beta-cholestanoyl-CoA (R08739, EC 5.1.99.4). Catalysed by alpha-methylacyl-CoA racemase: FAZ98_06805.
- 3-Oxopropanoate <=> 3-Hydroxypropanoate. 3-Hydroxypropanoate + NADP+ <=> 3-Oxopropanoate + NADPH + H+ (R09289, EC 1.1.1.-). Catalysed by 3-hydroxy acid dehydrogenase / malonic semialdehyde reductase: ydfG (FAZ98_10945).
- 3-Hydroxypropionyl-CoA <=> Propenoyl-CoA. 3-Hydroxypropionyl-CoA <=> Propenoyl-CoA + H2O (R03045, EC 4.2.1.17). Catalysed by enoyl-CoA hydratase: FAZ98_12220.
- (R)-Methylmalonyl-CoA <=> Succinyl-CoA (R00833, EC 5.4.99.2). Catalysed by methylmalonyl-CoA mutase: scpA (FAZ98_26995).
- Propanoyl-CoA <=> L-erythro-3-Methylmalyl-CoA. Propanoyl-CoA + Glyoxylate <=> L-erythro-3-Methylmalyl-CoA (R00934, EC 4.1.3.24). Catalysed by malyl-CoA/(S)-citramalyl-CoA lyase: FAZ98_23740.
- 3-Methylfumaryl-CoA <=> (3S)-Citramalyl-CoA. 3-Methylfumaryl-CoA + H2O <=> (3S)-Citramalyl-CoA (R09282, EC 4.2.1.153). Catalysed by 3-methylfumaryl-CoA hydratase: FAZ98_08650, FAZ98_25495, FAZ98_25520.
- (3S)-Citramalyl-CoA <=> Acetyl-CoA + Pyruvate (R00237, EC 4.1.3.25). Catalysed by malyl-CoA/(S)-citramalyl-CoA lyase: FAZ98_23740.
- trans,trans-Farnesyl diphosphate <=> Presqualene diphosphate. 2 trans,trans-Farnesyl diphosphate <=> Diphosphate + Presqualene diphosphate (R00702, EC 2.5.1.21). Catalysed by farnesyl-diphosphate farnesyltransferase: FAZ98_22175.
- Presqualene diphosphate <=> Squalene. Presqualene diphosphate + NADPH + H+ <=> Diphosphate + Squalene + NADP+ (R02872, EC 2.5.1.21). Catalysed by farnesyl-diphosphate farnesyltransferase: FAZ98_22175.
- Catechol <=> 2-Hydroxymuconate semialdehyde. Catechol + Oxygen <=> 2-Hydroxymuconate semialdehyde (R00816, EC 1.13.11.2). Catalysed by catechol 2,3-dioxygenase: FAZ98_24785.
- 2-Hydroxymuconate <=> gamma-Oxalocrotonate (R03966, EC 5.3.2.6). Catalysed by 4-oxalocrotonate tautomerase: FAZ98_20665, FAZ98_25115, FAZ98_34280.
- 2-Hydroxy-2,4-pentadienoate <=> 4-Hydroxy-2-oxopentanoate. 2-Hydroxy-2,4-pentadienoate + H2O <=> 4-Hydroxy-2-oxopentanoate (R02601, EC 4.2.1.80). Catalysed by 2-keto-4-pentenoate hydratase: FAZ98_06715.
- 4-Methylcatechol <=> 2-Hydroxy-5-methyl-cis,cis-muconic semialdehyde. 4-Methylcatechol + Oxygen <=> 2-Hydroxy-5-methyl-cis,cis-muconic semialdehyde (R05295, EC 1.13.11.2). Catalysed by catechol 2,3-dioxygenase: FAZ98_24785.
- 2-Hydroxy-5-methyl-cis,cis-muconate <=> 2-Oxo-5-methyl-cis-muconate (R05389, EC 5.3.2.6). Catalysed by 4-oxalocrotonate tautomerase: FAZ98_20665, FAZ98_25115, FAZ98_34280.
- 3-Oxo-OPC8-CoA <=> OPC6-CoA. OPC6-CoA + Acetyl-CoA <=> CoA + 3-Oxo-OPC8-CoA (R07891, EC 2.3.1.16). Catalysed by acetyl-CoA acyltransferase: FAZ98_06990, FAZ98_11655.
- 3-Oxo-OPC6-CoA <=> OPC4-CoA. OPC4-CoA + Acetyl-CoA <=> CoA + 3-Oxo-OPC6-CoA (R07895, EC 2.3.1.16). Catalysed by acetyl-CoA acyltransferase: FAZ98_06990, FAZ98_11655.
- 3-Oxo-OPC4-CoA <=> (+)-7-Isojasmonic acid CoA. (+)-7-Isojasmonic acid CoA + Acetyl-CoA <=> CoA + 3-Oxo-OPC4-CoA (R07899, EC 2.3.1.16). Catalysed by acetyl-CoA acyltransferase: FAZ98_06990, FAZ98_11655.
- Acetoacetyl-CoA <=> (R)-3-Hydroxybutanoyl-CoA. (R)-3-Hydroxybutanoyl-CoA + NADP+ <=> Acetoacetyl-CoA + NADPH + H+ (R01977, EC 1.1.1.36). Catalysed by acetoacetyl-CoA reductase: FAZ98_07280, phbB (FAZ98_24375), FAZ98_28850.
- (R)-3-Hydroxybutanoyl-CoA <=> Crotonoyl-CoA. (R)-3-Hydroxybutanoyl-CoA <=> Crotonoyl-CoA + H2O (R03027, EC 4.2.1.55). Catalysed by 3-hydroxybutyryl-CoA dehydratase: FAZ98_21440.
- 2-Oxoglutarate <=> L-Glutamate. L-Glutamate + NADP+ + H2O <=> 2-Oxoglutarate + Ammonia + NADPH + H+ (R00248, EC 1.4.1.13, 1.4.1.3). Catalysed by glutamate dehydrogenase (NAD(P)+): FAZ98_01920; glutamate synthase (NADPH) large chain: FAZ98_12680; glutamate synthase (NADPH) small chain: gltD (FAZ98_12675).
- D-Erythrose 4-phosphate + Glycerone phosphate <=> Sedoheptulose 1,7-bisphosphate. Sedoheptulose 1,7-bisphosphate <=> Glycerone phosphate + D-Erythrose 4-phosphate (R01829, EC 4.1.2.13). Catalysed by fructose-bisphosphate aldolase, class I: FAZ98_15535; fructose-bisphosphate aldolase, class II: FAZ98_11235.
- 5'-Methylthioadenosine <=> 5-Methylthio-D-ribose. 5'-Methylthioadenosine + H2O <=> Adenine + 5-Methylthio-D-ribose (R01401, EC 3.2.2.9). Catalysed by adenosylhomocysteine nucleosidase: FAZ98_04940.
- 5'-Methylthioadenosine <=> S-Methyl-5-thio-D-ribose 1-phosphate. 5'-Methylthioadenosine + Orthophosphate <=> Adenine + S-Methyl-5-thio-D-ribose 1-phosphate (R01402, EC 2.4.2.28). Catalysed by purine-nucleoside/S-methyl-5'-thioadenosine phosphorylase / adenosine deaminase: pgeF.
- 4-Methylthio-2-oxobutanoic acid <=> L-Methionine. 4-Methylthio-2-oxobutanoic acid + L-Glutamate <=> L-Methionine + 2-Oxoglutarate (R07396, EC 2.6.1.57). Catalysed by aromatic-amino-acid transaminase: FAZ98_06340, FAZ98_08895.
- Geranylgeranyl diphosphate <=> Prephytoene diphosphate. 2 Geranylgeranyl diphosphate <=> Diphosphate + Prephytoene diphosphate (R02065, EC 2.5.1.32). Catalysed by 15-cis-phytoene synthase: FAZ98_07130.
- Prephytoene diphosphate <=> 15-cis-Phytoene. Prephytoene diphosphate <=> Diphosphate + 15-cis-Phytoene (R04218, EC 2.5.1.32). Catalysed by 15-cis-phytoene synthase: FAZ98_07130.
- trans-Anhydromevalonate 5-phosphate <=> Isopentenyl phosphate. trans-Anhydromevalonate 5-phosphate <=> Isopentenyl phosphate + CO2 (R12895, EC 4.1.1.126). Catalysed by flavin prenyltransferase: FAZ98_12385, FAZ98_30660.
- Phosphoenolpyruvate <=> Pyruvate. ATP + Pyruvate <=> ADP + Phosphoenolpyruvate (R00200, EC 2.7.1.40). Catalysed by pyruvate kinase: pyk (FAZ98_11240).
- 5-Oxopentanoate <=> Glutarate. 5-Oxopentanoate + NAD+ + H2O <=> Glutarate + NADH + H+ (R02401, EC 1.2.1.20). Catalysed by succinate-semialdehyde dehydrogenase / glutarate-semialdehyde dehydrogenase: FAZ98_14850, FAZ98_16640, gabD, FAZ98_23560, FAZ98_27945, FAZ98_28960, FAZ98_33340, FAZ98_33450, FAZ98_33735.
- Glutarate <=> Glutaryl-CoA. Glutarate + Succinyl-CoA <=> Glutaryl-CoA + Succinate (R13035, EC 2.8.3.-). Catalysed by glutaryl-CoA transferase: FAZ98_04765, FAZ98_16610.
- Glutaryl-CoA <=> Crotonoyl-CoA. Glutaryl-CoA + Electron-transferring flavoprotein <=> Crotonoyl-CoA + Reduced electron-transferring flavoprotein + CO2 (R02488, EC 1.3.8.6). Catalysed by glutaryl-CoA dehydrogenase: FAZ98_10885.
- L-Lysine <=> D-Lysine (R00460, EC 5.1.1.10). Catalysed by amino-acid racemase: FAZ98_05445.
- D-Lysine <=> 6-Amino-2-oxohexanoate (R13034). Catalysed by D-lysine oxidase: FAZ98_25040.
- L-2-Aminoadipate 6-semialdehyde <=> L-2-Aminoadipate (R13037). Catalysed by L-aminoadipate-semialdehyde dehydrogenase: FAZ98_16485.
- L-2-Aminoadipate <=> 2-Oxoadipate. L-2-Aminoadipate + 2-Oxoglutarate <=> 2-Oxoadipate + L-Glutamate (R01939, EC 2.6.1.39). Catalysed by 2-aminoadipate transaminase: FAZ98_03895.
- D-Glycerate <=> 2-Phospho-D-glycerate. D-Glycerate + ATP <=> 2-Phospho-D-glycerate + ADP (R08572, EC 2.7.1.165). Catalysed by glycerate 2-kinase: FAZ98_07115.
- Uridine <=> alpha-D-Ribose 1-phosphate. Uridine + Orthophosphate <=> Uracil + alpha-D-Ribose 1-phosphate (R01876, EC 2.4.2.2). Catalysed by purine/pyrimidine-nucleoside phosphorylase: FAZ98_20020.
- D-Ribulose 1-phosphate <=> Glycerone phosphate. D-Ribulose 1-phosphate <=> Glycerone phosphate + Glycolaldehyde (R12696, EC 4.1.2.17). Catalysed by L-fuculose-phosphate aldolase: FAZ98_04910.
